Vitamin B6 metabolism in Lacticaseibacillus rhamnosus
Subsystem of Lactobacillus rhamnosus strain Lr044 (Tjmoutinho/Lactobacillus), a genome-scale metabolic model of Lacticaseibacillus rhamnosus. It holds 6 reactions and 6 genes.
The model file names no subsystems; reactions are grouped by the subsystem or pathway that their identifiers have in BiGG, VMH, KEGG or MetaCyc, so a group may be only a fragment of its pathway.

1. D-erythrose 4-phosphate:NAD+ oxidoreductase, EC 1.2.1.72
   H2O + NAD + D-Erythrose4-phosphate => NADH + 2 H+ + 4-Phosphoerythronate  (cytosol)
   Genes: 47715__SBML_DOTbSBML_DOT__peg_._1791 or 47715__SBML_DOTbSBML_DOT__peg_._3220

2. ATP:pyridoxal 5'-phosphotransferase, EC 2.7.1.35
   ATP + Pyridoxal <=> ADP + Pyridoxal phosphate + H+  (cytosol)
   Genes: 47715__SBML_DOTbSBML_DOT__peg_._1916 or (47715__SBML_DOTbSBML_DOT__peg_._1134 or 47715__SBML_DOTbSBML_DOT__peg_._219)

3. O-Phospho-4-hydroxy-L-threonine phospho-lyase (adding water), EC 4.2.3.1
   H2O + 4-(Phosphonooxy)-threonine => Phosphate + 4-Hydroxy-L-threonine  (cytosol)
   Genes: 47715__SBML_DOTbSBML_DOT__peg_._1760

4. ATP:pyridoxine 5'-phosphotransferase, EC 2.7.1.-, 2.7.1.35
   ATP + Pyridoxol <=> ADP + H+ + Pyridoxine phosphate  (cytosol)
   Genes: 47715__SBML_DOTbSBML_DOT__peg_._1916 or (47715__SBML_DOTbSBML_DOT__peg_._1134 or 47715__SBML_DOTbSBML_DOT__peg_._219)

5. ATP:pyridoxal 5'-phosphotransferase, EC 2.7.1.35
   ATP + PM <=> ADP + H+ + Pyridoxamine phosphate  (cytosol)
   Genes: 47715__SBML_DOTbSBML_DOT__peg_._1916 or (47715__SBML_DOTbSBML_DOT__peg_._1134 or 47715__SBML_DOTbSBML_DOT__peg_._219)

6. Pyridoxal 5-phosphate synthase
   L-Glutamine + Glyceraldehyde3-phosphate + D-Ribulose5-phosphate => 3 H2O + Phosphate + Pyridoxal phosphate + L-Glutamate + H+  (cytosol)

Genes: 47715__SBML_DOTbSBML_DOT__peg_._1791, 47715__SBML_DOTbSBML_DOT__peg_._3220, 47715__SBML_DOTbSBML_DOT__peg_._1916, 47715__SBML_DOTbSBML_DOT__peg_._1134, 47715__SBML_DOTbSBML_DOT__peg_._219, 47715__SBML_DOTbSBML_DOT__peg_._1760